Model Exported from COBRA Toolbox (emilpaulitz/PCM): MetaCyc:flavin biosynthesis I (bacteria and plants)
Organism: an organism or community that the file does not name
7 reactions and 4 genes.

1. riboflavin synthase; 2.5.1.9
   2 6,7-Dimethyl-8-(D-ribityl)lumazine => Riboflavin + 5-Amino-6-(1-D-ribitylamino)uracil  (chloroplast)
   Genes: ATKyr_1_2G21970

2. 5-amino-6-(5-phospho-D-ribitylamino)uracil phosphohydrolase (reversible), EC 3.1.3.104
   Orthophosphate + 2 H+, proton + 5-Amino-6-(1-D-ribitylamino)uracil => H2O, water + 5-Amino-6-(5'-phospho-D-ribitylamino)uracil  (chloroplast)
   Genes: ATKyr_1_4G18880

3. GTP 7,8-8,9-dihydrolase (diphosphate-forming), EC 3.5.4.25
   4 H2O, water + Guanosine triphosphate => 2 Orthophosphate + Formate + H+, proton + 2,5-Diamino-6-(5-phospho-D-ribosylamino)pyrimidin-4(3H)-one  (chloroplast)
   Genes: ATKyr_1_5G62860

4. GTP 7,8-8,9-dihydrolase (diphosphate-forming) (reversible), EC 3.5.4.25
   2 Orthophosphate + Formate + H+, proton + 2,5-Diamino-6-(5-phospho-D-ribosylamino)pyrimidin-4(3H)-one => 4 H2O, water + Guanosine triphosphate  (chloroplast)
   Genes: ATKyr_1_5G62860

5. diaminohydroxyphosphoribosylaminopyrimidine deaminase; 3.5.4.26
   H2O, water + H+, proton + 2,5-Diamino-6-(5-phospho-D-ribosylamino)pyrimidin-4(3H)-one => 5-Amino-6-(5'-phosphoribosylamino)uracil + Ammonia  (chloroplast)
   Genes: ATKyr_1_4G28330

6. aminodioxyphosphoribosylaminopyrimidine reductase; 1.1.1.193
   Nicotinamide adenine dinucleotide phosphate - reduced + H+, proton + 5-Amino-6-(5'-phosphoribosylamino)uracil => Nicotinamide adenine dinucleotide phosphate + 5-Amino-6-(5'-phospho-D-ribitylamino)uracil  (chloroplast)
   Genes: ATKyr_1_4G28330

7. 5-amino-6-(5-phospho-D-ribitylamino)uracil phosphohydrolase, EC 3.1.3.104
   H2O, water + 5-Amino-6-(5'-phospho-D-ribitylamino)uracil => Orthophosphate + 2 H+, proton + 5-Amino-6-(1-D-ribitylamino)uracil  (chloroplast)
   Genes: ATKyr_1_4G18880